AGORA2 Bacillus cereus BAG2X1 3: Glyoxylate and dicarboxylate metabolism
Organism: Bacillus cereus BAG2X1 3
14 reactions and 25 genes.

reaction | equation | compartment | EC | gene rule | PMID
2-Hydroxy-3-oxoadipate glyoxylate-lyase (carboxylating) | 2-Hydroxy-3-oxoadipate + CO2 <-> 2-Oxoglutarate + glyoxylate + H+ | cytosol | - | ICY_RS02220 or WP_001059203.1 | -
glu-L[c]:ferredoxin oxidoreductase (transaminating) | Oxidized ferredoxin + 2 L-glutamate <-> 2-Oxoglutarate + Reduced ferredoxin + L-glutamine | cytosol | 1.4.7.1 | 1053181.3.1607_5.peg | -
Glyoxylate Oxidase | glyoxylate + H2O + NAD+ -> 2 H+ + NADH + oxalate(2-) | cytosol | - | ICY_RS08555 or WP_001210430.1 or WP_000716464.1 or ICY_RS17155 or ICY_RS09505 or WP_000116811.1 | -
Glyoxylate:NADP+ oxidoreductase (CoA-oxalylating) | CoA + glyoxylate + NADP+ <-> NADPH + oxalyl-CoA | cytosol | - | WP_001082398.1 or WP_000840687.1 | -
Glyoxylate synthase, reversible | CoA + H+ + L-malate <-> Acetyl-CoA + glyoxylate + H2O | cytosol | 2.3.3.9 | 1053181.3.3646_44.peg | -
Glycolate dehydrogenase (NAD) | glyoxylate + H+ + NADH -> glycolate + NAD+ | cytosol | 1.1.1.26 | ((ICY_RS16475 or ICY_RS01980) and (ICY_RS01980 or ICY_RS16475)) or (ICY_RS16475 or ICY_RS01980) | -
Glycolaldehyde dehydrogenase | glycolaldehyde + H2O + NAD+ <-> glycolate + 2 H+ + NADH | cytosol | 1.2.1.21 | - | -
Glycolate oxidase | glycolate + O2 -> glyoxylate + Hydrogen peroxide | cytosol | 1.1.3.15 | WP_000209632.1 or (ICY_RS17100 and unknown gene) | -
Glycolate Dehydrogenase (NADP) | glyoxylate + H+ + NADPH -> glycolate + NADP+ | cytosol | 1.1.1.79 | (ICY_RS01980 or ICY_RS16475) and (ICY_RS16475 or ICY_RS01980) | -
(R)-3-Hydroxybutanoyl-CoA:NADP+ oxidoreductase | (R)-3-hydroxybutanoyl-CoA(4-) + NADP+ <-> Acetoacetyl-CoA + H+ + NADPH | cytosol | - | (WP_000250411.1 or ICY_RS17000) or (ICY_RS17000 or WP_000250411.1) | -
Formate Dehydrogenase | Formate + NAD+ -> CO2 + NADH | cytosol | 1.2.1.2 | (ICY_RS08455 or ICY_RS20345) or ICY_RS08470 | -
Phosphoglycolate Phosphatase | 2-phosphonatoglycolate(3-) + H2O -> glycolate + phosphate | cytosol | 3.1.3.18 | ICY_RS13285 or WP_002095685.1 or WP_001024253.1 | -
tartronate semialdehyde reductase irreversible | 2-Hydroxy-3-oxopropanoate + H+ + NADH -> D-glycerate + NAD+ | cytosol | - | ICY_RS06185 or ICY_RS06185 | -
tartronate semialdehyde reductase, NADP | 2-Hydroxy-3-oxopropanoate + H+ + NADPH <-> D-glycerate + NADP+ | cytosol | 1.1.1.60 | ICY_RS06185 or ICY_RS06185 | -